Cardiolipin Biosynthesis CL(20:4(5Z,8Z,11Z,14Z)/22:6(4Z,7Z,10Z,13Z,16Z,19Z)/22:6(4Z,7Z,10Z,13Z,16Z,19Z)/20:3(11Z,14Z,17Z)) (SMP0343960)

Organism: Mus musculus
Category: Metabolite Pathway / Metabolic

Summary
Cardiolipin (CL) is an important component of the inner mitochondrial membrane where it constitutes about 20% of the total lipid composition. It is essential for the optimal function of numerous enzymes that are involved in mitochondrial energy metabolism (Wikipedia). Cardiolipin biosynthesis occurs mainly in the mitochondria, but there also exists an alternative synthesis route for CDP-diacylglycerol that takes place in the endoplasmic reticulum. This second route may supplement this pathway. All membrane-localized enzymes are coloured dark green in the image. First, dihydroxyacetone phosphate (or glycerone phosphate) from glycolysis is used by the cytosolic enzyme glycerol-3-phosphate dehydrogenase [NAD(+)] to synthesize sn-glycerol 3-phosphate. Second, the mitochondrial outer membrane enzyme glycerol-3-phosphate acyltransferase esterifies an acyl-group to the sn-1 position of sn-glycerol 3-phosphate to form 1-acyl-sn-glycerol 3-phosphate (lysophosphatidic acid or LPA). Third, the enzyme 1-acyl-sn-glycerol-3-phosphate acyltransferase converts LPA into phosphatidic acid (PA or 1,2-diacyl-sn-glycerol 3-phosphate) by esterifying an acyl-group to the sn-2 position of the glycerol backbone. PA is then transferred to the inner mitochondrial membrane to continue cardiolipin synthesis. Fourth, magnesium-dependent phosphatidate cytidylyltransferase catalyzes the conversion of PA into CDP-diacylglycerol. Fifth, CDP-diacylglycerol--glycerol-3-phosphate 3-phosphatidyltransferase synthesizes phosphatidylglycerophosphate (PGP). Sixth, phosphatidylglycerophosphatase and protein-tyrosine phosphatase dephosphorylates PGP to form phosphatidylglycerol (PG). Last, cardiolipin synthase catalyzes the synthesis of cardiolipin by transferring a phosphatidyl group from a second CDP-diacylglycerol to PG. It requires a divalent metal cation cofactor.

References
PMID 3027100, PMID 3755721, PMID 3015943, PMID 1721057, PMID 16682971, PMID 16141072